Glycerophospholipid metabolism in Prevotella intermedia
Subsystem of 28131.7 (emmamglass/PATHGENN), a genome-scale metabolic model of Prevotella intermedia. It holds 15 reactions and 10 genes.
The model file names no subsystems; reactions are grouped by the subsystem or pathway that their identifiers have in BiGG, VMH, KEGG or MetaCyc, so a group may be only a fragment of its pathway.
Gene identifiers with a prefix, such as pit:PIN17_A1111, appear to be sequence matches in KEGG and can belong to other species.

1. 1.1.1.8-RXN (rxn37873_c), EC 1.1.1.94
   Glycerol-3-phosphate + NAD <-> NADH + H+ + Glycerone-phosphate  (cytosol)
   Genes: pit:PIN17_A1111

2. Glycerol-3-Phosphate Dehydrogenase (Nad(P)+)-(Nadp) (rxn31786_c), EC 1.1.1.94
   NADP + Glycerol-3-phosphate <-> NADPH + H+ + Glycerone-phosphate  (cytosol)
   Genes: pit:PIN17_A1111

3. CTP:phosphatidate cytidyltransferase (rxn06043_c), EC 2.7.7.41
   1,2-diacyl-sn-glycerol 3-phosphate + CTP <-> CDP-diacylglycerol + PPi  (cytosol)
   Genes: pit:PIN17_A0052

4. CDPdiacylglycerol:sn-glycerol-3-phosphate 3-phosphatidyltransferase (rxn06045_c), EC 2.7.8.5
   Glycerol-3-phosphate + CDP-diacylglycerol <-> CMP + H+ + Phosphatidylglycerophosphate  (cytosol)
   Genes: air:NCTC12972_00753

5. Phosphatidylglycerophosphate phosphohydrolase (rxn06080_c), EC 3.1.3.27
   Phosphatidylglycerophosphate + H2O <-> Phosphate + Phosphatidylglycerol  (cytosol)
   Genes: pit:PIN17_A0288

6. cardiolipin synthase (rxn07267_c), EC 2.7.8.-
   2 Phosphatidylglycerol <-> Glycerol + Cardiolipin  (cytosol)
   Genes: pit:PIN17_A1006 or pit:PIN17_A1817

7. Phsophatidyl-L-serine carboxy-lyase (rxn06090_c), EC 4.1.1.65
   ps_BS + H+ <-> Phosphatidylethanolamine + CO2  (cytosol)
   Genes: pit:PIN17_A1938

8. S-Adenosyl-L-methionine:phosphatidylethanolamine N-methyltransferase (rxn06091_c), EC 2.1.1.17
   S-Adenosyl-L-methionine + Phosphatidylethanolamine <-> Phosphatidyl-N-methylethanolamine + S-Adenosyl-homocysteine + H+  (cytosol)
   Genes: pit:PIN17_A1467

9. S-Adenosyl-L-Methionine:Phosphatidyl-N-Dimethylethanolamine N-Methyltransferase (rxn32753_c), EC 2.1.1.71
   Phosphatidyl-N-dimethylethanolamine + S-Adenosyl-L-methionine <-> Lecithin + S-Adenosyl-homocysteine + H+  (cytosol)
   Genes: pit:PIN17_A1467

10. Phosphatidyl-N-Methylethanolamine N-Methyltransferase (rxn33063_c), EC 2.1.1.71
   S-Adenosyl-L-methionine + Phosphatidyl-N-methylethanolamine <-> S-Adenosyl-homocysteine + H+ + Phosphatidyl-N-dimethylethanolamine  (cytosol)
   Genes: pit:PIN17_A1467

11. L-2-Lysophosphatidylethanolamine aldehydohydrolase (rxn02450_c), EC 3.1.1.5
   L-1-Lysophosphatidylethanolamine + H2O <-> Glycerophosphoethanolamine + Carboxylic acid + H+  (cytosol)
   Genes: gai:IMCC3135_25225

12. 1-Acyl-sn-glycero-3-phosphoethanolamine aldehydohydrolase (rxn06375_c), EC 3.1.1.5
   L-2-Lysophosphatidylethanolamine + H2O <-> Carboxylic acid + H+ + Glycerophosphoethanolamine  (cytosol)
   Genes: gai:IMCC3135_25225

13. 2-Lysophosphatidylcholine Acylhydrolase (rxn15666_c), EC 3.1.1.5
   2-Lysolecithin + H2O <-> Carboxylic acid + H+ + Glycerophosphocholine  (cytosol)
   Genes: gai:IMCC3135_25225

14. 2-Acyl-sn-glycero-3-phosphocholine acylhydrolase (rxn15365_c), EC 3.1.1.5
   3-Lysolecithin + H2O <-> Glycerophosphocholine + Fatty acid + H+  (cytosol)
   Genes: gai:IMCC3135_25225

15. Cholinephosphate Cytidylyltransferase (rxn31777_c), EC 2.7.7.15
   Phosphocholine + CTP <-> CDPcholine + PPi  (cytosol)
   Genes: pit:PIN17_A0659